One subsystem of 698955.3 (emmamglass/bacterialvaginosis_interactions), a genome-scale metabolic model of Gardnerella vaginalis 55152: 34 reactions and 35 genes.
The model file names no subsystems; reactions are grouped by the subsystem or pathway that their identifiers have in BiGG, VMH, KEGG or MetaCyc, so a group may be only a fragment of its pathway.
Gene identifiers with a prefix, such as gvh:HMPREF9231_0806, appear to be sequence matches in KEGG and can belong to other species.

- H2O + 2 ATP + L-Glutamine + H2CO3 -> Carbamoylphosphate + 2 ADP + Phosphate + L-Glutamate + 2 H+ in the cytosol. CARBPSYN-RXN (EC 6.3.5.5), encoded by gvh:HMPREF9231_0806 or gvh:HMPREF9231_0807 or haxi:HAALTHF_04080n.
- L-Aspartate + Carbamoylphosphate -> Phosphate + H+ + N-Carbamoyl-L-aspartate in the cytosol. ASPCARBTRANS-RXN (EC 2.1.3.2), encoded by gvg:HMPREF0421_20748.
- N-Carbamoyl-L-aspartate + H+ <-> H2O + S-Dihydroorotate in the cytosol. Dihydroorotase (EC 3.5.2.3), encoded by gvg:HMPREF0421_20749.
- NAD + S-Dihydroorotate <-> NADH + Orotate + H+ in the cytosol. (S)-Dihydroorotate:Nad+ Oxidoreductase (EC 1.3.1.14, 1.3.3.2), encoded by gvg:HMPREF0421_20752.
- Orotidylic acid + PPi + H+ <-> PRPP + Orotate in the cytosol. OPRT (EC 2.4.2.10), encoded by bla:BLA_0674 or gvg:HMPREF0421_20753.
- Uracil + PRPP -> UMP + PPi + H+ in the cytosol. UMP diphosphorylase (EC 2.4.2.9), encoded by gvg:HMPREF0421_20089.
- ATP + H+ + UMP <-> ADP + UDP in the cytosol. Ump Kinase (EC 2.7.4.14, 2.7.4.22, 2.7.4.4), encoded by gvg:HMPREF0421_20809 or ske:Sked_19860.
- H2O + UMP -> Uridine + Phosphate in the cytosol. Rxnqt-4150 (EC 3.1.3.5), encoded by bih:BIP78_1623.
- Phosphate + Uridine <-> Uracil + Ribose 1-phosphate in the cytosol. Uridine:Phosphate Alpha-D-Ribosyltransferase (EC 2.4.2.2, 2.4.2.3), encoded by psyt:DSAG12_03462.
- Phosphate + Deoxyuridine <-> deoxyribose-1-phosphate + Uracil in the cytosol. deoxyuridine:orthophosphate 2-deoxy-D-ribosyltransferase (EC 2.4.2.1, 2.4.2.23, 2.4.2.3), encoded by psyt:DSAG12_03462.
- Uridine + dUTP <-> H+ + UMP + dUDP in the cytosol. dUTP:uridine 5'-phosphotransferase (EC 2.7.1.48), no gene assigned.
- Uridine + TTP <-> H+ + UMP + dTDP in the cytosol. dTTP:uridine 5'-phosphotransferase (EC 2.7.1.48), no gene assigned.
- ATP + H+ + dTMP <-> dTDP + ADP in the cytosol. Thymidylate Kinase (EC 2.7.4.12, 2.7.4.13, 2.7.4.9), encoded by gvg:HMPREF0421_20269.
- UDP + trdrd <-> dUDP + H2O + trdox in the cytosol. 2'-Deoxyuridine 5'-diphosphate:oxidized-thioredoxin (EC 1.17.4.1), encoded by mev:Metev_0772 or gvg:HMPREF0421_21332 or jpo:G7058_09485 or gva:HMPREF0424_0176.
- ATP + H+ + dUMP <-> ADP + dUDP in the cytosol. ATP:dUMP phosphotransferase (EC 2.7.4.4, 2.7.4.9), encoded by gvg:HMPREF0421_20269.
- trdox + NADPH + H+ <-> trdrd + NADP in the cytosol. Thioredoxin Reductase (Nadph) (EC 1.6.4.5, 1.8.1.9), encoded by taci:TDSAC_0959 or tsm:ASU32_13775 or nou:Natoc_1353 or cmr:Cycma_1744 or gvg:HMPREF0421_20118.
- CDP + trdrd <-> dCDP + H2O + trdox in the cytosol. 2'-Deoxycytidine diphosphate:oxidized-thioredoxin 2'-oxidoreductase (EC 1.17.4.1), encoded by mev:Metev_0772 or gvg:HMPREF0421_21332 or jpo:G7058_09485 or gva:HMPREF0424_0176.
- ATP + H+ + dCMP <-> ADP + dCDP in the cytosol. Cytidylate Kinase (EC 2.7.4.14, 2.7.4.25), encoded by ske:Sked_19860.
- Chinone + S-Dihydroorotate <-> Quinol + Orotate in the cytosol. (S)-dihydroorotate:quinone oxidoreductase (EC 1.3.5.2), encoded by gvh:HMPREF9231_1161.
- UppppU + H2O -> UTP + H+ + UMP in the cytosol. P1,P4-Bis(5'-Uridyl)-Tetraphosphate Uridylohydrolase (EC 3.6.1.17), encoded by pas:Pars_2202.
- H2O + ATP + L-Glutamine + UTP -> CTP + ADP + Phosphate + L-Glutamate + 2 H+ in the cytosol. CTP synthase (EC 6.3.4.2), encoded by gvg:HMPREF0421_21084.
- H2O + CTP + H+ <-> NH3 + UTP in the cytosol. CTP aminohydrolase (EC 3.5.4.13), encoded by gvg:HMPREF0421_20194.
- ATP + NH3 + UTP -> ADP + Phosphate + CTP + 2 H+ in the cytosol. Utp:Ammonia Ligase (Adp-Forming) (EC 6.3.4.2), encoded by gvg:HMPREF0421_21084.
- Pseudouridine + ATP <-> Pseudouridine 5'-phosphate + ADP + H+ in the cytosol. ATP:pseudouridine 5'-phosphotransferase (EC 2.7.1.83), encoded by gvg:HMPREF0421_21148.
- dCMP + H2O -> Deoxycytidine + Phosphate in the cytosol. 5'-Nucleotidase (Dcmp) (EC 3.1.3.-, 3.1.3.5), encoded by bih:BIP78_1623.
- H2O + CMP -> Cytidine + Phosphate in the cytosol. Cytidine-5'-Monophosphate Phosphohydrolase (EC 3.1.3.5, 3.1.3.91), encoded by bih:BIP78_1623.
- H+ + Orotidylic acid -> CO2 + UMP in the cytosol. ODCase (EC 4.1.1.23), encoded by gvh:HMPREF9231_0814 or gvg:HMPREF0421_20759.
- dCTP + H2O + H+ <-> NH3 + dUTP in the cytosol. Dctp Deaminase (EC 3.5.4.13), encoded by gvg:HMPREF0421_20194.
- dUTP + H2O -> dUMP + PPi + 2 H+ in the cytosol. Dutp Pyrophosphatase (EC 3.6.1.19, 3.6.1.23), encoded by cst:CLOST_0588 or gvg:HMPREF0421_20624 or gvg:HMPREF0421_20398.
- H2O + dUMP -> Deoxyuridine + Phosphate in the cytosol. 5'-Nucleotidase (Dump) (EC 3.1.3.5), encoded by bih:BIP78_1623.
- 5-10-Methylenetetrahydrofolate + dUMP -> dTMP + Dihydrofolate in the cytosol. 5,10-Methylenetetrahydrofolate:dUMP C-methyltransferase (EC 2.1.1.45), encoded by gvg:HMPREF0421_20547.
- dTMP + H2O -> Thymidine + Phosphate in the cytosol. 5'-nucleotidase (dTMP) (EC 3.1.3.35, 3.1.3.5), encoded by bih:BIP78_1623.
- H2O + CMP <-> Cytosine + alpha-D-Ribose 5-phosphate in the cytosol. Cytidine-5'-Monophosphate Phosphoribohydrolase (EC 3.2.2.10), encoded by prag:EKN56_03970.
- ATP + CMP + H+ <-> ADP + CDP in the cytosol. Cytidylate Kinase (EC 2.7.4.14, 2.7.4.25), encoded by ske:Sked_19860.

Subsystem: Pyrimidine metabolism